One subsystem of ecModel (SysBioChalmers/EnzymeConstrained_humanModels), a genome-scale metabolic model of Homo sapiens: 311 reactions and 7 genes (part 2 of 2).

- hexacosenoylcarnitine [endoplasmic reticulum] + L-carnitine [cytosol] -> hexacosenoylcarnitine [cytosol] + L-carnitine [endoplasmic reticulum]. HMR_2919, encoded by SLC22A5.
- hexacosenoylcarnitine [cytosol] + L-carnitine [endoplasmic reticulum] -> hexacosenoylcarnitine [endoplasmic reticulum] + L-carnitine [cytosol]. (reversible), encoded by SLC22A5.
- CoA [endoplasmic reticulum] + hexacosenoylcarnitine [endoplasmic reticulum] + 7.215e-06 prot_P43155 [extracellular] -> hexacosenoyl-CoA [endoplasmic reticulum] + L-carnitine [endoplasmic reticulum]. (No1), encoded by CRAT.
- hexacosenoyl-CoA [endoplasmic reticulum] + L-carnitine [endoplasmic reticulum] + 7.215e-06 prot_P43155 [extracellular] -> CoA [endoplasmic reticulum] + hexacosenoylcarnitine [endoplasmic reticulum]. (reversible) (No1), encoded by CRAT.
- (9E)-tetradecenoyl-CoA [endoplasmic reticulum] + L-carnitine [endoplasmic reticulum] + 7.215e-06 prot_P43155 [extracellular] -> CoA [endoplasmic reticulum] + tetradecenoylcarnitine(5) [endoplasmic reticulum]. (No1), encoded by CRAT.
- CoA [endoplasmic reticulum] + tetradecenoylcarnitine(5) [endoplasmic reticulum] + 7.215e-06 prot_P43155 [extracellular] -> (9E)-tetradecenoyl-CoA [endoplasmic reticulum] + L-carnitine [endoplasmic reticulum]. (reversible) (No1), encoded by CRAT.
- (7Z)-tetradecenoyl-CoA [endoplasmic reticulum] + L-carnitine [endoplasmic reticulum] + 7.215e-06 prot_P43155 [extracellular] -> CoA [endoplasmic reticulum] + tetradecenoylcarnitine(7) [endoplasmic reticulum]. (No1), encoded by CRAT.
- CoA [endoplasmic reticulum] + tetradecenoylcarnitine(7) [endoplasmic reticulum] + 7.215e-06 prot_P43155 [extracellular] -> (7Z)-tetradecenoyl-CoA [endoplasmic reticulum] + L-carnitine [endoplasmic reticulum]. (reversible) (No1), encoded by CRAT.
- 5-tetradecenoyl-CoA [endoplasmic reticulum] + L-carnitine [endoplasmic reticulum] + 7.215e-06 prot_P43155 [extracellular] -> CoA [endoplasmic reticulum] + tetradecenoylcarnitine(9) [endoplasmic reticulum]. (No1), encoded by CRAT.
- CoA [endoplasmic reticulum] + tetradecenoylcarnitine(9) [endoplasmic reticulum] + 7.215e-06 prot_P43155 [extracellular] -> 5-tetradecenoyl-CoA [endoplasmic reticulum] + L-carnitine [endoplasmic reticulum]. (reversible) (No1), encoded by CRAT.
- (13Z)-octadecenoyl-CoA [endoplasmic reticulum] + L-carnitine [endoplasmic reticulum] + 7.215e-06 prot_P43155 [extracellular] -> CoA [endoplasmic reticulum] + octadecenoylcarnitine(5) [endoplasmic reticulum]. (No1), encoded by CRAT.
- CoA [endoplasmic reticulum] + octadecenoylcarnitine(5) [endoplasmic reticulum] + 7.215e-06 prot_P43155 [extracellular] -> (13Z)-octadecenoyl-CoA [endoplasmic reticulum] + L-carnitine [endoplasmic reticulum]. (reversible) (No1), encoded by CRAT.
- (7Z)-octadecenoyl-CoA [endoplasmic reticulum] + L-carnitine [endoplasmic reticulum] + 7.215e-06 prot_P43155 [extracellular] -> CoA [endoplasmic reticulum] + octadecenoylcarnitine(11) [endoplasmic reticulum]. (No1), encoded by CRAT.
- CoA [endoplasmic reticulum] + octadecenoylcarnitine(11) [endoplasmic reticulum] + 7.215e-06 prot_P43155 [extracellular] -> (7Z)-octadecenoyl-CoA [endoplasmic reticulum] + L-carnitine [endoplasmic reticulum]. (reversible) (No1), encoded by CRAT.
- 9-eicosenoyl-CoA [endoplasmic reticulum] + L-carnitine [endoplasmic reticulum] + 7.215e-06 prot_P43155 [extracellular] -> CoA [endoplasmic reticulum] + eicosenoylcarnitine(11) [endoplasmic reticulum]. (No1), encoded by CRAT.
- CoA [endoplasmic reticulum] + eicosenoylcarnitine(11) [endoplasmic reticulum] + 7.215e-06 prot_P43155 [extracellular] -> 9-eicosenoyl-CoA [endoplasmic reticulum] + L-carnitine [endoplasmic reticulum]. (reversible) (No1), encoded by CRAT.
- (13Z)-eicosenoyl-CoA [endoplasmic reticulum] + L-carnitine [endoplasmic reticulum] + 7.215e-06 prot_P43155 [extracellular] -> CoA [endoplasmic reticulum] + eicosenoylcarnitine(7) [endoplasmic reticulum]. (No1), encoded by CRAT.
- CoA [endoplasmic reticulum] + eicosenoylcarnitine(7) [endoplasmic reticulum] + 7.215e-06 prot_P43155 [extracellular] -> (13Z)-eicosenoyl-CoA [endoplasmic reticulum] + L-carnitine [endoplasmic reticulum]. (reversible) (No1), encoded by CRAT.
- (8Z,11Z)-eicosadienoyl-CoA [endoplasmic reticulum] + L-carnitine [endoplasmic reticulum] + 7.215e-06 prot_P43155 [extracellular] -> (8Z,11Z)-eicosadienoylcarnitine [endoplasmic reticulum] + CoA [endoplasmic reticulum]. (No1), encoded by CRAT.
- (8Z,11Z)-eicosadienoylcarnitine [endoplasmic reticulum] + CoA [endoplasmic reticulum] + 7.215e-06 prot_P43155 [extracellular] -> (8Z,11Z)-eicosadienoyl-CoA [endoplasmic reticulum] + L-carnitine [endoplasmic reticulum]. (reversible) (No1), encoded by CRAT.
- (5Z,8Z,11Z)-eicosatrienoyl-CoA [endoplasmic reticulum] + L-carnitine [endoplasmic reticulum] + 7.215e-06 prot_P43155 [extracellular] -> (5Z,8Z,11Z)-eicosatrienoylcarnitine [endoplasmic reticulum] + CoA [endoplasmic reticulum]. (No1), encoded by CRAT.
- (5Z,8Z,11Z)-eicosatrienoylcarnitine [endoplasmic reticulum] + CoA [endoplasmic reticulum] + 7.215e-06 prot_P43155 [extracellular] -> (5Z,8Z,11Z)-eicosatrienoyl-CoA [endoplasmic reticulum] + L-carnitine [endoplasmic reticulum]. (reversible) (No1), encoded by CRAT.
- (13Z)-docosenoyl-CoA [endoplasmic reticulum] + L-carnitine [endoplasmic reticulum] + 7.215e-06 prot_P43155 [extracellular] -> CoA [endoplasmic reticulum] + docosenoylcarnitine [endoplasmic reticulum]. (No1), encoded by CRAT.
- CoA [endoplasmic reticulum] + docosenoylcarnitine [endoplasmic reticulum] + 7.215e-06 prot_P43155 [extracellular] -> (13Z)-docosenoyl-CoA [endoplasmic reticulum] + L-carnitine [endoplasmic reticulum]. (reversible) (No1), encoded by CRAT.
- (11Z)-docosenoyl-CoA [endoplasmic reticulum] + L-carnitine [endoplasmic reticulum] + 7.215e-06 prot_P43155 [extracellular] -> CoA [endoplasmic reticulum] + docosenoylcarnitine(11) [endoplasmic reticulum]. (No1), encoded by CRAT.
- CoA [endoplasmic reticulum] + docosenoylcarnitine(11) [endoplasmic reticulum] + 7.215e-06 prot_P43155 [extracellular] -> (11Z)-docosenoyl-CoA [endoplasmic reticulum] + L-carnitine [endoplasmic reticulum]. (reversible) (No1), encoded by CRAT.
- (6Z,9Z,12Z,15Z)-octadecatetraenoyl-CoA [endoplasmic reticulum] + L-carnitine [endoplasmic reticulum] + 7.215e-06 prot_P43155 [extracellular] -> (6Z,9Z,12Z,15Z)-octadecatetraenoylcarnitine [endoplasmic reticulum] + CoA [endoplasmic reticulum]. (No1), encoded by CRAT.
- (6Z,9Z,12Z,15Z)-octadecatetraenoylcarnitine [endoplasmic reticulum] + CoA [endoplasmic reticulum] + 7.215e-06 prot_P43155 [extracellular] -> (6Z,9Z,12Z,15Z)-octadecatetraenoyl-CoA [endoplasmic reticulum] + L-carnitine [endoplasmic reticulum]. (reversible) (No1), encoded by CRAT.
- (8Z,11Z,14Z,17Z)-eicosatetraenoyl-CoA [endoplasmic reticulum] + L-carnitine [endoplasmic reticulum] + 7.215e-06 prot_P43155 [extracellular] -> (8Z,11Z,14Z,17Z)-eicosatetraenoylcarnitine [endoplasmic reticulum] + CoA [endoplasmic reticulum]. (No1), encoded by CRAT.
- (8Z,11Z,14Z,17Z)-eicosatetraenoylcarnitine [endoplasmic reticulum] + CoA [endoplasmic reticulum] + 7.215e-06 prot_P43155 [extracellular] -> (8Z,11Z,14Z,17Z)-eicosatetraenoyl-CoA [endoplasmic reticulum] + L-carnitine [endoplasmic reticulum]. (reversible) (No1), encoded by CRAT.
- (5Z,8Z,11Z,14Z,17Z)-eicosapentaenoyl-CoA [endoplasmic reticulum] + L-carnitine [endoplasmic reticulum] + 7.215e-06 prot_P43155 [extracellular] -> (5Z,8Z,11Z,14Z,17Z)-eicosapentaenoylcarnitine [endoplasmic reticulum] + CoA [endoplasmic reticulum]. (No1), encoded by CRAT.
- (5Z,8Z,11Z,14Z,17Z)-eicosapentaenoylcarnitine [endoplasmic reticulum] + CoA [endoplasmic reticulum] + 7.215e-06 prot_P43155 [extracellular] -> (5Z,8Z,11Z,14Z,17Z)-eicosapentaenoyl-CoA [endoplasmic reticulum] + L-carnitine [endoplasmic reticulum]. (reversible) (No1), encoded by CRAT.
- (7Z,10Z,13Z,16Z,19Z)-docosapentaenoyl-CoA [endoplasmic reticulum] + L-carnitine [endoplasmic reticulum] + 7.215e-06 prot_P43155 [extracellular] -> (7Z,10Z,13Z,16Z,19Z)-docosapentaenoylcarnitine [endoplasmic reticulum] + CoA [endoplasmic reticulum]. (No1), encoded by CRAT.
- (7Z,10Z,13Z,16Z,19Z)-docosapentaenoylcarnitine [endoplasmic reticulum] + CoA [endoplasmic reticulum] + 7.215e-06 prot_P43155 [extracellular] -> (7Z,10Z,13Z,16Z,19Z)-docosapentaenoyl-CoA [endoplasmic reticulum] + L-carnitine [endoplasmic reticulum]. (reversible) (No1), encoded by CRAT.
- (4Z,7Z,10Z,13Z,16Z,19Z)-docosahexaenoyl-CoA [endoplasmic reticulum] + L-carnitine [endoplasmic reticulum] + 7.215e-06 prot_P43155 [extracellular] -> CoA [endoplasmic reticulum] + docosahexaenoylcarnitine [endoplasmic reticulum]. (No1), encoded by CRAT.
- CoA [endoplasmic reticulum] + docosahexaenoylcarnitine [endoplasmic reticulum] + 7.215e-06 prot_P43155 [extracellular] -> (4Z,7Z,10Z,13Z,16Z,19Z)-docosahexaenoyl-CoA [endoplasmic reticulum] + L-carnitine [endoplasmic reticulum]. (reversible) (No1), encoded by CRAT.
- (11Z,14Z,17Z)-eicosatrienoyl-CoA [endoplasmic reticulum] + L-carnitine [endoplasmic reticulum] + 7.215e-06 prot_P43155 [extracellular] -> (11Z,14Z,17Z)-eicosatrienoylcarnitine [endoplasmic reticulum] + CoA [endoplasmic reticulum]. (No1), encoded by CRAT.
- (11Z,14Z,17Z)-eicosatrienoylcarnitine [endoplasmic reticulum] + CoA [endoplasmic reticulum] + 7.215e-06 prot_P43155 [extracellular] -> (11Z,14Z,17Z)-eicosatrienoyl-CoA [endoplasmic reticulum] + L-carnitine [endoplasmic reticulum]. (reversible) (No1), encoded by CRAT.
- 13,16,19-docosatrienoyl-CoA [endoplasmic reticulum] + L-carnitine [endoplasmic reticulum] + 7.215e-06 prot_P43155 [extracellular] -> 13,16,19-docosatrienoylcarnitine [endoplasmic reticulum] + CoA [endoplasmic reticulum]. (No1), encoded by CRAT.
- 13,16,19-docosatrienoylcarnitine [endoplasmic reticulum] + CoA [endoplasmic reticulum] + 7.215e-06 prot_P43155 [extracellular] -> 13,16,19-docosatrienoyl-CoA [endoplasmic reticulum] + L-carnitine [endoplasmic reticulum]. (reversible) (No1), encoded by CRAT.
- 10,13,16,19-docosatetraenoyl-CoA [endoplasmic reticulum] + L-carnitine [endoplasmic reticulum] + 7.215e-06 prot_P43155 [extracellular] -> 10,13,16,19-docosatetraenoylcarnitine [endoplasmic reticulum] + CoA [endoplasmic reticulum]. (No1), encoded by CRAT.
- 10,13,16,19-docosatetraenoylcarnitine [endoplasmic reticulum] + CoA [endoplasmic reticulum] + 7.215e-06 prot_P43155 [extracellular] -> 10,13,16,19-docosatetraenoyl-CoA [endoplasmic reticulum] + L-carnitine [endoplasmic reticulum]. (reversible) (No1), encoded by CRAT.
- 12,15,18,21-tetracosatetraenoyl-CoA [endoplasmic reticulum] + L-carnitine [endoplasmic reticulum] + 7.215e-06 prot_P43155 [extracellular] -> 12,15,18,21-tetracosatetraenoylcarnitine [endoplasmic reticulum] + CoA [endoplasmic reticulum]. (No1), encoded by CRAT.
- 12,15,18,21-tetracosatetraenoylcarnitine [endoplasmic reticulum] + CoA [endoplasmic reticulum] + 7.215e-06 prot_P43155 [extracellular] -> 12,15,18,21-tetracosatetraenoyl-CoA [endoplasmic reticulum] + L-carnitine [endoplasmic reticulum]. (reversible) (No1), encoded by CRAT.
- (7Z,10Z,13Z,16Z)-docosatetraenoyl-CoA [endoplasmic reticulum] + L-carnitine [endoplasmic reticulum] + 7.215e-06 prot_P43155 [extracellular] -> CoA [endoplasmic reticulum] + ocosatetraenoylcarnitine [endoplasmic reticulum]. (No1), encoded by CRAT.
- CoA [endoplasmic reticulum] + ocosatetraenoylcarnitine [endoplasmic reticulum] + 7.215e-06 prot_P43155 [extracellular] -> (7Z,10Z,13Z,16Z)-docosatetraenoyl-CoA [endoplasmic reticulum] + L-carnitine [endoplasmic reticulum]. (reversible) (No1), encoded by CRAT.
- (4Z,7Z,10Z,13Z,16Z)-docosapentaenoyl-CoA [endoplasmic reticulum] + L-carnitine [endoplasmic reticulum] + 7.215e-06 prot_P43155 [extracellular] -> (4Z,7Z,10Z,13Z,16Z)-docosapentaenoylcarnitine [endoplasmic reticulum] + CoA [endoplasmic reticulum]. (No1), encoded by CRAT.
- (4Z,7Z,10Z,13Z,16Z)-docosapentaenoylcarnitine [endoplasmic reticulum] + CoA [endoplasmic reticulum] + 7.215e-06 prot_P43155 [extracellular] -> (4Z,7Z,10Z,13Z,16Z)-docosapentaenoyl-CoA [endoplasmic reticulum] + L-carnitine [endoplasmic reticulum]. (reversible) (No1), encoded by CRAT.
- (11Z,14Z)-eicosadienoyl-CoA [endoplasmic reticulum] + L-carnitine [endoplasmic reticulum] + 7.215e-06 prot_P43155 [extracellular] -> CoA [endoplasmic reticulum] + eicosadienoylcarnitine [endoplasmic reticulum]. (No1), encoded by CRAT.
- CoA [endoplasmic reticulum] + eicosadienoylcarnitine [endoplasmic reticulum] + 7.215e-06 prot_P43155 [extracellular] -> (11Z,14Z)-eicosadienoyl-CoA [endoplasmic reticulum] + L-carnitine [endoplasmic reticulum]. (reversible) (No1), encoded by CRAT.
- (13Z,16Z)-docosadienoyl-CoA [endoplasmic reticulum] + L-carnitine [endoplasmic reticulum] + 7.215e-06 prot_P43155 [extracellular] -> (13Z,16Z)-docosadienoylcarnitine [endoplasmic reticulum] + CoA [endoplasmic reticulum] + H+ [endoplasmic reticulum]. (No1), encoded by CRAT.
- (13Z,16Z)-docosadienoylcarnitine [endoplasmic reticulum] + CoA [endoplasmic reticulum] + H+ [endoplasmic reticulum] + 7.215e-06 prot_P43155 [extracellular] -> (13Z,16Z)-docosadienoyl-CoA [endoplasmic reticulum] + L-carnitine [endoplasmic reticulum]. (reversible) (No1), encoded by CRAT.
- 10,13,16-docosatrienoyl-CoA [endoplasmic reticulum] + L-carnitine [endoplasmic reticulum] + 7.215e-06 prot_P43155 [extracellular] -> 10,13,16-docosatrienoylcarnitine [endoplasmic reticulum] + CoA [endoplasmic reticulum]. (No1), encoded by CRAT.
- 10,13,16-docosatrienoylcarnitine [endoplasmic reticulum] + CoA [endoplasmic reticulum] + 7.215e-06 prot_P43155 [extracellular] -> 10,13,16-docosatrienoyl-CoA [endoplasmic reticulum] + L-carnitine [endoplasmic reticulum]. (reversible) (No1), encoded by CRAT.
- (15Z)-tetracosenoyl-CoA [endoplasmic reticulum] + L-carnitine [endoplasmic reticulum] + 7.215e-06 prot_P43155 [extracellular] -> (15Z)-tetracosenoylcarnitine [endoplasmic reticulum] + CoA [endoplasmic reticulum]. (No1), encoded by CRAT.
- (15Z)-tetracosenoylcarnitine [endoplasmic reticulum] + CoA [endoplasmic reticulum] + 7.215e-06 prot_P43155 [extracellular] -> (15Z)-tetracosenoyl-CoA [endoplasmic reticulum] + L-carnitine [endoplasmic reticulum]. (reversible) (No1), encoded by CRAT.
- (9Z,12Z,15Z,18Z,21Z)-tetracosapentaenoyl-CoA [endoplasmic reticulum] + L-carnitine [endoplasmic reticulum] + 7.215e-06 prot_P43155 [extracellular] -> (9Z,12Z,15Z,18Z,21Z)-tetracosapentaenoylcarnitine [endoplasmic reticulum] + CoA [endoplasmic reticulum]. (No1), encoded by CRAT.
- (9Z,12Z,15Z,18Z,21Z)-tetracosapentaenoylcarnitine [endoplasmic reticulum] + CoA [endoplasmic reticulum] + 7.215e-06 prot_P43155 [extracellular] -> (9Z,12Z,15Z,18Z,21Z)-tetracosapentaenoyl-CoA [endoplasmic reticulum] + L-carnitine [endoplasmic reticulum]. (reversible) (No1), encoded by CRAT.
- (9Z,12Z,15Z,18Z)-tetracosatetraenoyl-CoA [endoplasmic reticulum] + L-carnitine [endoplasmic reticulum] + 7.215e-06 prot_P43155 [extracellular] -> (9Z,12Z,15Z,18Z)-tetracosatetraenoylcarnitine [endoplasmic reticulum] + CoA [endoplasmic reticulum]. (No1), encoded by CRAT.
- (9Z,12Z,15Z,18Z)-tetracosatetraenoylcarnitine [endoplasmic reticulum] + CoA [endoplasmic reticulum] + 7.215e-06 prot_P43155 [extracellular] -> (9Z,12Z,15Z,18Z)-tetracosatetraenoyl-CoA [endoplasmic reticulum] + L-carnitine [endoplasmic reticulum]. (reversible) (No1), encoded by CRAT.
- (6Z,9Z,12Z,15Z,18Z)-tetracosapentaenoyl-CoA [endoplasmic reticulum] + L-carnitine [endoplasmic reticulum] + 7.215e-06 prot_P43155 [extracellular] -> (6Z,9Z,12Z,15Z,18Z)-tetracosapentaenoylcarnitine [endoplasmic reticulum] + CoA [endoplasmic reticulum]. (No1), encoded by CRAT.
- (6Z,9Z,12Z,15Z,18Z)-tetracosapentaenoylcarnitine [endoplasmic reticulum] + CoA [endoplasmic reticulum] + 7.215e-06 prot_P43155 [extracellular] -> (6Z,9Z,12Z,15Z,18Z)-tetracosapentaenoyl-CoA [endoplasmic reticulum] + L-carnitine [endoplasmic reticulum]. (reversible) (No1), encoded by CRAT.
- (6Z,9Z,12Z,15Z,18Z,21Z)-tetracosahexaenoyl-CoA [endoplasmic reticulum] + L-carnitine [endoplasmic reticulum] + 7.215e-06 prot_P43155 [extracellular] -> (6Z,9Z,12Z,15Z,18Z,21Z)-tetracosahexaenoylcarnitine [endoplasmic reticulum] + CoA [endoplasmic reticulum]. (No1), encoded by CRAT.
- (6Z,9Z,12Z,15Z,18Z,21Z)-tetracosahexaenoylcarnitine [endoplasmic reticulum] + CoA [endoplasmic reticulum] + 7.215e-06 prot_P43155 [extracellular] -> (6Z,9Z,12Z,15Z,18Z,21Z)-tetracosahexaenoyl-CoA [endoplasmic reticulum] + L-carnitine [endoplasmic reticulum]. (reversible) (No1), encoded by CRAT.
- acetyl-CoA [endoplasmic reticulum] + L-carnitine [endoplasmic reticulum] + 7.215e-06 prot_P43155 [extracellular] -> CoA [endoplasmic reticulum] + O-acetylcarnitine [endoplasmic reticulum]. (reversible) (No1), encoded by CRAT.
- CoA [endoplasmic reticulum] + O-acetylcarnitine [endoplasmic reticulum] + 7.215e-06 prot_P43155 [extracellular] -> acetyl-CoA [endoplasmic reticulum] + L-carnitine [endoplasmic reticulum]. (No1), encoded by CRAT.
- L-carnitine [endoplasmic reticulum] + malonyl-CoA [endoplasmic reticulum] + 7.215e-06 prot_P43155 [extracellular] -> CoA [endoplasmic reticulum] + malonyl-carnitin [endoplasmic reticulum]. (reversible) (No1), encoded by CRAT.
- CoA [endoplasmic reticulum] + malonyl-carnitin [endoplasmic reticulum] + 7.215e-06 prot_P43155 [extracellular] -> L-carnitine [endoplasmic reticulum] + malonyl-CoA [endoplasmic reticulum]. (No1), encoded by CRAT.
- L-carnitine [endoplasmic reticulum] + tridecanoyl-CoA [endoplasmic reticulum] + 7.215e-06 prot_P43155 [extracellular] -> CoA [endoplasmic reticulum] + tridecanoylcarnitine [endoplasmic reticulum]. (reversible) (No1), encoded by CRAT.
- CoA [endoplasmic reticulum] + tridecanoylcarnitine [endoplasmic reticulum] + 7.215e-06 prot_P43155 [extracellular] -> L-carnitine [endoplasmic reticulum] + tridecanoyl-CoA [endoplasmic reticulum]. (No1), encoded by CRAT.
- L-carnitine [endoplasmic reticulum] + myristoyl-CoA [endoplasmic reticulum] + 7.215e-06 prot_P43155 [extracellular] -> CoA [endoplasmic reticulum] + tetradecanoylcarnitine [endoplasmic reticulum]. (reversible) (No1), encoded by CRAT.
- CoA [endoplasmic reticulum] + tetradecanoylcarnitine [endoplasmic reticulum] + 7.215e-06 prot_P43155 [extracellular] -> L-carnitine [endoplasmic reticulum] + myristoyl-CoA [endoplasmic reticulum]. (No1), encoded by CRAT.
- L-carnitine [endoplasmic reticulum] + pentadecanoyl-CoA [endoplasmic reticulum] + 7.215e-06 prot_P43155 [extracellular] -> CoA [endoplasmic reticulum] + pentadecanoylcarnitine [endoplasmic reticulum]. (reversible) (No1), encoded by CRAT.
- CoA [endoplasmic reticulum] + pentadecanoylcarnitine [endoplasmic reticulum] + 7.215e-06 prot_P43155 [extracellular] -> L-carnitine [endoplasmic reticulum] + pentadecanoyl-CoA [endoplasmic reticulum]. (No1), encoded by CRAT.
- L-carnitine [endoplasmic reticulum] + palmitoyl-CoA [endoplasmic reticulum] + 7.215e-06 prot_P43155 [extracellular] -> CoA [endoplasmic reticulum] + L-palmitoylcarnitine [endoplasmic reticulum]. (reversible) (No1), encoded by CRAT.
- CoA [endoplasmic reticulum] + L-palmitoylcarnitine [endoplasmic reticulum] + 7.215e-06 prot_P43155 [extracellular] -> L-carnitine [endoplasmic reticulum] + palmitoyl-CoA [endoplasmic reticulum]. (No1), encoded by CRAT.
- L-carnitine [endoplasmic reticulum] + palmitoleoyl-CoA [endoplasmic reticulum] + 7.215e-06 prot_P43155 [extracellular] -> CoA [endoplasmic reticulum] + palmitoleoyl-carnitine [endoplasmic reticulum]. (reversible) (No1), encoded by CRAT.
- CoA [endoplasmic reticulum] + palmitoleoyl-carnitine [endoplasmic reticulum] + 7.215e-06 prot_P43155 [extracellular] -> L-carnitine [endoplasmic reticulum] + palmitoleoyl-CoA [endoplasmic reticulum]. (No1), encoded by CRAT.
- L-carnitine [endoplasmic reticulum] + stearoyl-CoA [endoplasmic reticulum] + 7.215e-06 prot_P43155 [extracellular] -> CoA [endoplasmic reticulum] + stearoylcarnitine [endoplasmic reticulum]. (reversible) (No1), encoded by CRAT.
- CoA [endoplasmic reticulum] + stearoylcarnitine [endoplasmic reticulum] + 7.215e-06 prot_P43155 [extracellular] -> L-carnitine [endoplasmic reticulum] + stearoyl-CoA [endoplasmic reticulum]. (No1), encoded by CRAT.
- cis-vaccenoyl-CoA [endoplasmic reticulum] + L-carnitine [endoplasmic reticulum] + 7.215e-06 prot_P43155 [extracellular] -> CoA [endoplasmic reticulum] + octadecenoylcarnitine(7) [endoplasmic reticulum]. (reversible) (No1), encoded by CRAT.
- CoA [endoplasmic reticulum] + octadecenoylcarnitine(7) [endoplasmic reticulum] + 7.215e-06 prot_P43155 [extracellular] -> cis-vaccenoyl-CoA [endoplasmic reticulum] + L-carnitine [endoplasmic reticulum]. (No1), encoded by CRAT.
- L-carnitine [endoplasmic reticulum] + oleoyl-CoA [endoplasmic reticulum] + 7.215e-06 prot_P43155 [extracellular] -> CoA [endoplasmic reticulum] + L-oleoylcarnitine [endoplasmic reticulum]. (reversible) (No1), encoded by CRAT.
- CoA [endoplasmic reticulum] + L-oleoylcarnitine [endoplasmic reticulum] + 7.215e-06 prot_P43155 [extracellular] -> L-carnitine [endoplasmic reticulum] + oleoyl-CoA [endoplasmic reticulum]. (No1), encoded by CRAT.
- L-carnitine [endoplasmic reticulum] + nonadecanoyl-CoA [endoplasmic reticulum] + 7.215e-06 prot_P43155 [extracellular] -> CoA [endoplasmic reticulum] + nonadecanoylcarnitine [endoplasmic reticulum]. (reversible) (No1), encoded by CRAT.
- CoA [endoplasmic reticulum] + nonadecanoylcarnitine [endoplasmic reticulum] + 7.215e-06 prot_P43155 [extracellular] -> L-carnitine [endoplasmic reticulum] + nonadecanoyl-CoA [endoplasmic reticulum]. (No1), encoded by CRAT.
- heneicosanoyl-CoA [endoplasmic reticulum] + L-carnitine [endoplasmic reticulum] + 7.215e-06 prot_P43155 [extracellular] -> CoA [endoplasmic reticulum] + heneicosanoylcarnitine [endoplasmic reticulum]. (reversible) (No1), encoded by CRAT.
- CoA [endoplasmic reticulum] + heneicosanoylcarnitine [endoplasmic reticulum] + 7.215e-06 prot_P43155 [extracellular] -> heneicosanoyl-CoA [endoplasmic reticulum] + L-carnitine [endoplasmic reticulum]. (No1), encoded by CRAT.
- docosanoyl-CoA [endoplasmic reticulum] + L-carnitine [endoplasmic reticulum] + 7.215e-06 prot_P43155 [extracellular] -> CoA [endoplasmic reticulum] + docosanoylcarnitine [endoplasmic reticulum]. (reversible) (No1), encoded by CRAT.
- CoA [endoplasmic reticulum] + docosanoylcarnitine [endoplasmic reticulum] + 7.215e-06 prot_P43155 [extracellular] -> docosanoyl-CoA [endoplasmic reticulum] + L-carnitine [endoplasmic reticulum]. (No1), encoded by CRAT.
- L-carnitine [endoplasmic reticulum] + linolenoyl-CoA [endoplasmic reticulum] + 7.215e-06 prot_P43155 [extracellular] -> CoA [endoplasmic reticulum] + octadecatrienoylcarnitine [endoplasmic reticulum]. (reversible) (No1), encoded by CRAT.
- CoA [endoplasmic reticulum] + octadecatrienoylcarnitine [endoplasmic reticulum] + 7.215e-06 prot_P43155 [extracellular] -> L-carnitine [endoplasmic reticulum] + linolenoyl-CoA [endoplasmic reticulum]. (No1), encoded by CRAT.
- L-carnitine [endoplasmic reticulum] + linoleoyl-CoA [endoplasmic reticulum] + 7.215e-06 prot_P43155 [extracellular] -> CoA [endoplasmic reticulum] + linoleic-carnitine [endoplasmic reticulum]. (reversible) (No1), encoded by CRAT.
- CoA [endoplasmic reticulum] + linoleic-carnitine [endoplasmic reticulum] + 7.215e-06 prot_P43155 [extracellular] -> L-carnitine [endoplasmic reticulum] + linoleoyl-CoA [endoplasmic reticulum]. (No1), encoded by CRAT.
- gamma-linolenoyl-CoA [endoplasmic reticulum] + L-carnitine [endoplasmic reticulum] + 7.215e-06 prot_P43155 [extracellular] -> CoA [endoplasmic reticulum] + gamma-linolenoylcarnitine [endoplasmic reticulum]. (reversible) (No1), encoded by CRAT.
- CoA [endoplasmic reticulum] + gamma-linolenoylcarnitine [endoplasmic reticulum] + 7.215e-06 prot_P43155 [extracellular] -> gamma-linolenoyl-CoA [endoplasmic reticulum] + L-carnitine [endoplasmic reticulum]. (No1), encoded by CRAT.
- dihomo-gamma-linolenoyl-CoA [endoplasmic reticulum] + L-carnitine [endoplasmic reticulum] + 7.215e-06 prot_P43155 [extracellular] -> CoA [endoplasmic reticulum] + eicosatrienoylcarnitine [endoplasmic reticulum]. (reversible) (No1), encoded by CRAT.
- CoA [endoplasmic reticulum] + eicosatrienoylcarnitine [endoplasmic reticulum] + 7.215e-06 prot_P43155 [extracellular] -> dihomo-gamma-linolenoyl-CoA [endoplasmic reticulum] + L-carnitine [endoplasmic reticulum]. (No1), encoded by CRAT.
- arachidonyl-CoA [endoplasmic reticulum] + L-carnitine [endoplasmic reticulum] + 7.215e-06 prot_P43155 [extracellular] -> arachidonyl-carnitine [endoplasmic reticulum] + CoA [endoplasmic reticulum]. (reversible) (No1), encoded by CRAT.
- arachidonyl-carnitine [endoplasmic reticulum] + CoA [endoplasmic reticulum] + 7.215e-06 prot_P43155 [extracellular] -> arachidonyl-CoA [endoplasmic reticulum] + L-carnitine [endoplasmic reticulum]. (No1), encoded by CRAT.
- L-carnitine [endoplasmic reticulum] + tricosanoyl-CoA [endoplasmic reticulum] + 7.215e-06 prot_P43155 [extracellular] -> CoA [endoplasmic reticulum] + tricosanoylcarnitine [endoplasmic reticulum]. (reversible) (No1), encoded by CRAT.
- CoA [endoplasmic reticulum] + tricosanoylcarnitine [endoplasmic reticulum] + 7.215e-06 prot_P43155 [extracellular] -> L-carnitine [endoplasmic reticulum] + tricosanoyl-CoA [endoplasmic reticulum]. (No1), encoded by CRAT.
- L-carnitine [endoplasmic reticulum] + tetracosanoyl-CoA [endoplasmic reticulum] + 7.215e-06 prot_P43155 [extracellular] -> CoA [endoplasmic reticulum] + tetracosanoylcarnitine [endoplasmic reticulum]. (reversible) (No1), encoded by CRAT.
- CoA [endoplasmic reticulum] + tetracosanoylcarnitine [endoplasmic reticulum] + 7.215e-06 prot_P43155 [extracellular] -> L-carnitine [endoplasmic reticulum] + tetracosanoyl-CoA [endoplasmic reticulum]. (No1), encoded by CRAT.
- hexacosanoyl-CoA [endoplasmic reticulum] + L-carnitine [endoplasmic reticulum] + 7.215e-06 prot_P43155 [extracellular] -> CoA [endoplasmic reticulum] + hexacosanoylcarnitine [endoplasmic reticulum]. (reversible) (No1), encoded by CRAT.
- CoA [endoplasmic reticulum] + hexacosanoylcarnitine [endoplasmic reticulum] + 7.215e-06 prot_P43155 [extracellular] -> hexacosanoyl-CoA [endoplasmic reticulum] + L-carnitine [endoplasmic reticulum]. (No1), encoded by CRAT.
- L-carnitine + tricosanoyl-CoA -> pmet_HMR_2906_REV in the cytosol. (reversible) (arm), encoded by CPT1A or CPT1C or CPT1B.
- 0.0057438 prot_P50416 [extracellular] + pmet_HMR_2906_REV [cytosol] -> CoA [cytosol] + tricosanoylcarnitine [cytosol]. (reversible) (No1), encoded by CPT1A.
- CoA + tricosanoylcarnitine -> pmet_HMR_2906 in the cytosol. (arm), encoded by CPT1A or CPT1C or CPT1B.
- 0.0057438 prot_P50416 [extracellular] + pmet_HMR_2906 [cytosol] -> L-carnitine [cytosol] + tricosanoyl-CoA [cytosol]. (No1), encoded by CPT1A.
- L-carnitine + tetracosanoyl-CoA -> pmet_HMR_2909_REV in the cytosol. (reversible) (arm), encoded by CPT1A or CPT1C or CPT1B.
- 0.0057438 prot_P50416 [extracellular] + pmet_HMR_2909_REV [cytosol] -> CoA [cytosol] + tetracosanoylcarnitine [cytosol]. (reversible) (No1), encoded by CPT1A.
- CoA + tetracosanoylcarnitine -> pmet_HMR_2909 in the cytosol. (arm), encoded by CPT1A or CPT1C or CPT1B.
- 0.0057438 prot_P50416 [extracellular] + pmet_HMR_2909 [cytosol] -> L-carnitine [cytosol] + tetracosanoyl-CoA [cytosol]. (No1), encoded by CPT1A.
- hexacosenoyl-CoA + L-carnitine -> pmet_HMR_2918_REV in the cytosol. (reversible) (arm), encoded by CPT1A or CPT1C or CPT1B.
- 0.0057438 prot_P50416 [extracellular] + pmet_HMR_2918_REV [cytosol] -> CoA [cytosol] + hexacosenoylcarnitine [cytosol]. (reversible) (No1), encoded by CPT1A.
- CoA + hexacosenoylcarnitine -> pmet_HMR_2918 in the cytosol. (arm), encoded by CPT1A or CPT1C or CPT1B.
- 0.0057438 prot_P50416 [extracellular] + pmet_HMR_2918 [cytosol] -> hexacosenoyl-CoA [cytosol] + L-carnitine [cytosol]. (No1), encoded by CPT1A.
- 0.0057438 prot_Q8TCG5 [extracellular] + pmet_HMR_2918 [cytosol] -> hexacosenoyl-CoA [cytosol] + L-carnitine [cytosol]. (No2), encoded by CPT1C.
- 0.0057438 prot_Q92523 [extracellular] + pmet_HMR_2918 [cytosol] -> hexacosenoyl-CoA [cytosol] + L-carnitine [cytosol]. (No3), encoded by CPT1B.
- 0.0057438 prot_Q8TCG5 [extracellular] + pmet_HMR_2918_REV [cytosol] -> CoA [cytosol] + hexacosenoylcarnitine [cytosol]. (reversible) (No2), encoded by CPT1C.
- 0.0057438 prot_Q92523 [extracellular] + pmet_HMR_2918_REV [cytosol] -> CoA [cytosol] + hexacosenoylcarnitine [cytosol]. (reversible) (No3), encoded by CPT1B.
- 0.0057438 prot_Q8TCG5 [extracellular] + pmet_HMR_2909 [cytosol] -> L-carnitine [cytosol] + tetracosanoyl-CoA [cytosol]. (No2), encoded by CPT1C.
- 0.0057438 prot_Q92523 [extracellular] + pmet_HMR_2909 [cytosol] -> L-carnitine [cytosol] + tetracosanoyl-CoA [cytosol]. (No3), encoded by CPT1B.
- 0.0057438 prot_Q8TCG5 [extracellular] + pmet_HMR_2909_REV [cytosol] -> CoA [cytosol] + tetracosanoylcarnitine [cytosol]. (reversible) (No2), encoded by CPT1C.
- 0.0057438 prot_Q92523 [extracellular] + pmet_HMR_2909_REV [cytosol] -> CoA [cytosol] + tetracosanoylcarnitine [cytosol]. (reversible) (No3), encoded by CPT1B.
- 0.0057438 prot_Q8TCG5 [extracellular] + pmet_HMR_2906 [cytosol] -> L-carnitine [cytosol] + tricosanoyl-CoA [cytosol]. (No2), encoded by CPT1C.
- 0.0057438 prot_Q92523 [extracellular] + pmet_HMR_2906 [cytosol] -> L-carnitine [cytosol] + tricosanoyl-CoA [cytosol]. (No3), encoded by CPT1B.
- 0.0057438 prot_Q8TCG5 [extracellular] + pmet_HMR_2906_REV [cytosol] -> CoA [cytosol] + tricosanoylcarnitine [cytosol]. (reversible) (No2), encoded by CPT1C.
- 0.0057438 prot_Q92523 [extracellular] + pmet_HMR_2906_REV [cytosol] -> CoA [cytosol] + tricosanoylcarnitine [cytosol]. (reversible) (No3), encoded by CPT1B.
- 0.0057438 prot_Q8TCG5 [extracellular] + pmet_HMR_2915 [cytosol] -> hexacosanoyl-CoA [cytosol] + L-carnitine [cytosol]. (No2), encoded by CPT1C.
- 0.0057438 prot_Q92523 [extracellular] + pmet_HMR_2915 [cytosol] -> hexacosanoyl-CoA [cytosol] + L-carnitine [cytosol]. (No3), encoded by CPT1B.
- 0.0057438 prot_Q8TCG5 [extracellular] + pmet_HMR_2930_REV [cytosol] -> (6Z,9Z,12Z,15Z,18Z,21Z)-tetracosahexaenoyl-CoA [cytosol] + L-carnitine [cytosol]. (reversible) (No2), encoded by CPT1C.
- 0.0057438 prot_Q92523 [extracellular] + pmet_HMR_2930_REV [cytosol] -> (6Z,9Z,12Z,15Z,18Z,21Z)-tetracosahexaenoyl-CoA [cytosol] + L-carnitine [cytosol]. (reversible) (No3), encoded by CPT1B.
- 0.0057438 prot_Q8TCG5 [extracellular] + pmet_HMR_2927_REV [cytosol] -> (6Z,9Z,12Z,15Z,18Z)-tetracosapentaenoyl-CoA [cytosol] + L-carnitine [cytosol]. (reversible) (No2), encoded by CPT1C.
- 0.0057438 prot_Q92523 [extracellular] + pmet_HMR_2927_REV [cytosol] -> (6Z,9Z,12Z,15Z,18Z)-tetracosapentaenoyl-CoA [cytosol] + L-carnitine [cytosol]. (reversible) (No3), encoded by CPT1B.
- 0.0057438 prot_Q8TCG5 [extracellular] + pmet_HMR_2924_REV [cytosol] -> (9Z,12Z,15Z,18Z)-tetracosatetraenoyl-CoA [cytosol] + L-carnitine [cytosol]. (reversible) (No2), encoded by CPT1C.
- 0.0057438 prot_Q92523 [extracellular] + pmet_HMR_2924_REV [cytosol] -> (9Z,12Z,15Z,18Z)-tetracosatetraenoyl-CoA [cytosol] + L-carnitine [cytosol]. (reversible) (No3), encoded by CPT1B.
- 0.0057438 prot_Q8TCG5 [extracellular] + pmet_HMR_2921_REV [cytosol] -> (9Z,12Z,15Z,18Z,21Z)-tetracosapentaenoyl-CoA [cytosol] + L-carnitine [cytosol]. (reversible) (No2), encoded by CPT1C.
- 0.0057438 prot_Q92523 [extracellular] + pmet_HMR_2921_REV [cytosol] -> (9Z,12Z,15Z,18Z,21Z)-tetracosapentaenoyl-CoA [cytosol] + L-carnitine [cytosol]. (reversible) (No3), encoded by CPT1B.
- 0.0057438 prot_Q8TCG5 [extracellular] + pmet_HMR_2912_REV [cytosol] -> (15Z)-tetracosenoyl-CoA [cytosol] + L-carnitine [cytosol]. (reversible) (No2), encoded by CPT1C.
- 0.0057438 prot_Q92523 [extracellular] + pmet_HMR_2912_REV [cytosol] -> (15Z)-tetracosenoyl-CoA [cytosol] + L-carnitine [cytosol]. (reversible) (No3), encoded by CPT1B.

Subsystem: Carnitine shuttle (endoplasmic reticular)